One subsystem of GCF_001423985 (apachecolab/GEM-Generation-Pipeline), a genome-scale metabolic model of an organism or community that the file does not name: 105 reactions and 53 genes.
The model file names no subsystems; reactions are grouped by the subsystem or pathway that their identifiers have in BiGG, VMH, KEGG or MetaCyc, so a group may be only a fragment of its pathway.

- 2-Phosphoglycolate [extracellular space] + H+ [extracellular space] ⇌ 2-Phosphoglycolate [cytosol] + H+ [cytosol]. 2 Phosphoglycolate transport inout via proton symport, no gene assigned.
- Ala-Gln [extracellular space] + ATP [cytosol] + H2O [cytosol] → ADP [cytosol] + Ala-Gln [cytosol] + H+ [cytosol] + Phosphate [cytosol]. Dipeptide transport via ABC system ala-gln, encoded by WP_056072194.1.
- L-alanylglycine [extracellular space] + ATP [cytosol] + H2O [cytosol] → ADP [cytosol] + L-alanylglycine [cytosol] + H+ [cytosol] + Phosphate [cytosol]. Dipeptide transport via ABC system ala-gly, encoded by WP_056072194.1.
- Ala-His [extracellular space] + ATP [cytosol] + H2O [cytosol] → ADP [cytosol] + Ala-His [cytosol] + H+ [cytosol] + Phosphate [cytosol]. Dipeptide transport via ABC system ala-his, encoded by WP_056072194.1.
- Ala-Leu [extracellular space] + ATP [cytosol] + H2O [cytosol] → ADP [cytosol] + Ala-Leu [cytosol] + H+ [cytosol] + Phosphate [cytosol]. Dipeptide transport via ABC system ala-leu, encoded by WP_056072194.1.
- Ala-L-Thr-L [extracellular space] + ATP [cytosol] + H2O [cytosol] → ADP [cytosol] + Ala-L-Thr-L [cytosol] + H+ [cytosol] + Phosphate [cytosol]. Dipeptide transport via ABC system ala-thr, encoded by WP_056072194.1.
- L-Alanine [extracellular space] + ATP [cytosol] + H2O [cytosol] → ADP [cytosol] + L-Alanine [cytosol] + H+ [cytosol] + Phosphate [cytosol]. L-alanine transport via ABC system, encoded by WP_056072895.1.
- L-Aspartate [extracellular space] + ATP [cytosol] + H2O [cytosol] → ADP [cytosol] + L-Aspartate [cytosol] + H+ [cytosol] + Phosphate [cytosol]. L-aspartate transport via ABC system (EC 3.6.3.21), encoded by WP_056072895.1.
- 2 Ferrocytochrome c C42H53FeN8O6S2 [cytosol] + Hydrogen peroxide [periplasm] → 2 Ferricytochrome c C42H52FeN8O6S2 [cytosol] + 2 H2O [periplasm]. Cytochrome c peroxidase, encoded by WP_056070733.1.
- ATP [cytosol] + Cadmium [cytosol] + H2O [cytosol] → ADP [cytosol] + Cadmium [extracellular space] + H+ [cytosol] + Phosphate [cytosol]. Cadmium transport out via ABC system (EC 3.6.3.3, 3.6.3.46), encoded by WP_082482191.1.
- Cadmium [cytosol] + H+ [extracellular space] + Potassium [extracellular space] → Cadmium [extracellular space] + H+ [cytosol] + Potassium [cytosol]. Cadminum transport out via antiport, encoded by WP_056070214.1.
- Potassium [extracellular space] ⇌ Potassium [cytosol]. Potassium transport via uniport (facilitated diffusion), encoded by WP_056065861.1.
- ATP [cytosol] + Choline sulfate [extracellular space] + H2O [cytosol] → ADP [cytosol] + Choline sulfate [cytosol] + H+ [cytosol] + Phosphate [cytosol]. Choline sulfate transport in via ABC system, encoded by WP_056067658.1.
- Calcium [extracellular space] + Citrate [extracellular space] + H+ [extracellular space] → Calcium [cytosol] + Citrate [cytosol] + H+ [cytosol]. Citrate transport in via Ca complex, no gene assigned.
- ATP [cytosol] + L-Carnitine [extracellular space] + H2O [cytosol] → ADP [cytosol] + L-Carnitine [cytosol] + H+ [cytosol] + Phosphate [cytosol]. L-carnitine transport via ABC system, encoded by WP_056067658.1.
- Chromate [cytosol] + H+ [extracellular space] → Chromate [extracellular space] + H+ [cytosol]. Chromate transport out via proton antiport, no gene assigned.
- ATP [cytosol] + L-Cysteine [extracellular space] + H2O [cytosol] → ADP [cytosol] + L-Cysteine [cytosol] + H+ [cytosol] + Phosphate [cytosol]. L-cysteine transport via ABC system (EC 3.6.3.21), encoded by WP_056068962.1 or WP_056072895.1.
- Chloride [extracellular space] ⇌ Chloride [cytosol]. Major Facilitator(MFS) TCDB:2.A.1.14.6, encoded by WP_056066267.1.
- Dodecanoate (n-C12:0) [periplasm] + H+ [periplasm] → Dodecanoate (n-C12:0) [cytosol] + H+ [cytosol]. Dodecanoate transport via proton symport, no gene assigned.
- Ala L asp L [extracellular space] + ATP [cytosol] + H2O [cytosol] → ADP [cytosol] + Ala L asp L [cytosol] + H+ [cytosol] + Phosphate [cytosol]. Dipeptide transport via ABC system  ala asp, encoded by WP_056072194.1 or (WP_056065763.1 and WP_056072213.1 and WP_056072841.1).
- ATP [cytosol] + Gly glu L [extracellular space] + H2O [cytosol] → ADP [cytosol] + Gly glu L [cytosol] + H+ [cytosol] + Phosphate [cytosol]. Dipeptide transport via ABC system  gly glu, encoded by WP_056072194.1 or (WP_056065763.1 and WP_056072213.1 and WP_056072841.1).
- ATP [cytosol] + H2O [cytosol] + Met L ala L C8H16N2O3S [extracellular space] → ADP [cytosol] + H+ [cytosol] + Met L ala L C8H16N2O3S [cytosol] + Phosphate [cytosol]. Dipeptide transport via ABC system  met ala, encoded by WP_056072194.1 or (WP_056065763.1 and WP_056072213.1 and WP_056072841.1).
- ATP [cytosol] + Gly asp L [extracellular space] + H2O [cytosol] → ADP [cytosol] + Gly asp L [cytosol] + H+ [cytosol] + Phosphate [cytosol]. Dipeptide transport via ABC system  gly asp, encoded by WP_056072194.1 or (WP_056065763.1 and WP_056072213.1 and WP_056072841.1).
- ATP [cytosol] + Gly pro L C7H12N2O3 [extracellular space] + H2O [cytosol] → ADP [cytosol] + Gly pro L C7H12N2O3 [cytosol] + H+ [cytosol] + Phosphate [cytosol]. Dipeptide transport via ABC system  gly pro L, encoded by WP_056072194.1 or (WP_056065763.1 and WP_056072213.1 and WP_056072841.1).
- ATP [cytosol] + Cys Gly [extracellular space] + H2O [cytosol] → ADP [cytosol] + Cys Gly [cytosol] + H+ [cytosol] + Phosphate [cytosol]. Dipeptide transport via ABC system  cgly, encoded by WP_056072194.1 or (WP_056065763.1 and WP_056072213.1 and WP_056072841.1).
- Ala L glu L [extracellular space] + ATP [cytosol] + H2O [cytosol] → ADP [cytosol] + Ala L glu L [cytosol] + H+ [cytosol] + Phosphate [cytosol]. Dipeptide transport via ABC system  ala glu, encoded by WP_056072194.1 or (WP_056065763.1 and WP_056072213.1 and WP_056072841.1).
- ATP [cytosol] + Gly asn L [extracellular space] + H2O [cytosol] → ADP [cytosol] + Gly asn L [cytosol] + H+ [cytosol] + Phosphate [cytosol]. Dipeptide transport via ABC system  gly asn, encoded by WP_056072194.1 or (WP_056065763.1 and WP_056072213.1 and WP_056072841.1).
- ATP [cytosol] + Fe2+ [extracellular space] + H2O [cytosol] → ADP [cytosol] + Fe2+ [cytosol] + H+ [cytosol] + Phosphate [cytosol]. Iron (II) transport via ABC system, encoded by WP_056067320.1 or WP_056067322.1 or WP_056068398.1 or WP_056071309.1 or WP_056072760.1 or WP_056072764.1.
- ATP [cytosol] + Iron (Fe3+) [extracellular space] + H2O [cytosol] → ADP [cytosol] + Iron (Fe3+) [cytosol] + H+ [cytosol] + Phosphate [cytosol]. Iron (III) transport via ABC system (EC 3.6.3.30), encoded by WP_056069521.1 or WP_056069736.1.
- ATP [cytosol] + 2 Citrate [extracellular space] + Iron (Fe3+) [extracellular space] + H2O [cytosol] → ADP [cytosol] + 2 Citrate [cytosol] + Iron (Fe3+) [cytosol] + H+ [cytosol] + Phosphate [cytosol]. Iron  III  dicitrate transport via ABC system, encoded by WP_082482237.1 or (WP_056065898.1 and WP_082482237.1).
- Folate [extracellular space] + H+ [extracellular space] → Folate [cytosol] + H+ [cytosol]. Folate transport via proton simport, no gene assigned.
- Fumarate [extracellular space] + H+ [extracellular space] → Fumarate [cytosol] + H+ [cytosol]. Fumarate reversible transport via symport, encoded by WP_056068901.1 or WP_056071911.1.
- D-Galactose [extracellular space] + H+ [extracellular space] → D-Galactose [cytosol] + H+ [cytosol]. D galactose transport in via proton symport, encoded by WP_056070850.1 or WP_056072127.1.
- ATP [cytosol] + L-Glutamine [extracellular space] + H2O [cytosol] → ADP [cytosol] + L-Glutamine [cytosol] + H+ [cytosol] + Phosphate [cytosol]. L-glutamine transport via ABC system (EC 3.6.3.21), encoded by WP_056068962.1 or WP_056069097.1 or WP_056072895.1.
- ATP [cytosol] + Beta-1,3/1,4-glucan (Barley, n=6, Glc beta1->3,4 Glc) [extracellular space] + H2O [cytosol] → ADP [cytosol] + Beta-1,3/1,4-glucan (Barley, n=6, Glc beta1->3,4 Glc) [cytosol] + H+ [cytosol] + Phosphate [cytosol]. Glucan transport via ATP transporter, no gene assigned.
- ATP [cytosol] + Beta-1,3/1,4-glucan (Barley, n=4, Glc beta1->3,4 Glc) [extracellular space] + H2O [cytosol] → ADP [cytosol] + Beta-1,3/1,4-glucan (Barley, n=4, Glc beta1->3,4 Glc) [cytosol] + H+ [cytosol] + Phosphate [cytosol]. Glucan transport via ATP transporter, no gene assigned.
- ATP [cytosol] + L-Glutamate [extracellular space] + H2O [cytosol] → ADP [cytosol] + L-Glutamate [cytosol] + H+ [cytosol] + Phosphate [cytosol]. L-glutamate transport via ABC system (EC 3.6.3.21), encoded by WP_056072895.1.
- L-Glutamate [extracellular space] + Sodium [extracellular space] → L-Glutamate [cytosol] + Sodium [cytosol]. Na+/glutamate symport, encoded by WP_056067739.1.
- ATP [cytosol] + Glycine betaine [extracellular space] + H2O [cytosol] → ADP [cytosol] + Glycine betaine [cytosol] + H+ [cytosol] + Phosphate [cytosol]. Glycine betaine transport via ABC system, encoded by WP_056067193.1 or WP_056067658.1 or (WP_056068962.1 and WP_056069736.1).
- ATP [cytosol] + Gly-Cys [extracellular space] + H2O [cytosol] → ADP [cytosol] + Gly-Cys [cytosol] + Phosphate [cytosol]. Gly-Cys ABC transporters, encoded by WP_056072194.1.
- ATP [cytosol] + Gly-Gln [extracellular space] + H2O [cytosol] → ADP [cytosol] + Gly-Gln [cytosol] + H+ [cytosol] + Phosphate [cytosol]. Dipeptide transport via ABC system gly-gln, encoded by WP_056072194.1.
- ATP [cytosol] + Glycine-glycine-glutamine tripeptide [extracellular space] + H2O [cytosol] → ADP [cytosol] + Glycine-glycine-glutamine tripeptide [cytosol] + H+ [cytosol] + Phosphate [cytosol]. Tripeptide transport, encoded by WP_056072194.1.
- ATP [cytosol] + Gly-Leu [extracellular space] + H2O [cytosol] → ADP [cytosol] + Gly-Leu [cytosol] + Phosphate [cytosol]. Gly-Leu ABC transporters, encoded by WP_056072194.1.
- ATP [cytosol] + Gly-Met [extracellular space] + H2O [cytosol] → ADP [cytosol] + Gly-Met [cytosol] + H+ [cytosol] + Phosphate [cytosol]. Dipeptide transport via ABC system gly-met, encoded by WP_056072194.1.
- ATP [cytosol] + Gly-Phe [extracellular space] + H2O [cytosol] → ADP [cytosol] + Gly-Phe [cytosol] + Phosphate [cytosol]. Gly-Phe ABC transporters, encoded by WP_056072194.1.
- ATP [cytosol] + Gly-Tyr [extracellular space] + H2O [cytosol] → ADP [cytosol] + Gly-Tyr [cytosol] + Phosphate [cytosol]. Gly-Try ABC transporters, encoded by WP_056072194.1.
- ATP [cytosol] + Reduced glutathione [extracellular space] + H2O [cytosol] → ADP [cytosol] + Reduced glutathione [cytosol] + H+ [cytosol] + Phosphate [cytosol]. Glutathione transport, encoded by WP_056067413.1 or WP_056068962.1 or WP_056072895.1.
- Hydrogen sulfide [cytosol] ⇌ Hydrogen sulfide [extracellular space]. H2s transport (diffusion), spontaneous (no gene).
- ATP [cytosol] + H2O [cytosol] + L-Histidine [extracellular space] → ADP [cytosol] + H+ [cytosol] + L-Histidine [cytosol] + Phosphate [cytosol]. L-histidine transport via ABC system (EC 3.6.3.21), encoded by WP_056072895.1.
- 4-Amino-5-hydroxymethyl-2-methylpyrimidine [extracellular space] + ATP [cytosol] + H2O [cytosol] → 4-Amino-5-hydroxymethyl-2-methylpyrimidine [cytosol] + ADP [cytosol] + H+ [cytosol] + Phosphate [cytosol]. Hydroxymethl pyrimidine phosphate ABC transport, encoded by WP_056067803.1.
- ATP [cytosol] + H2O [cytosol] + L-Isoleucine [extracellular space] → ADP [cytosol] + H+ [cytosol] + L-Isoleucine [cytosol] + Phosphate [cytosol]. L-isoleucine transport via ABC system, encoded by WP_056072895.1.
- ATP [cytosol] + H2O [cytosol] + Potassium [extracellular space] → ADP [cytosol] + H+ [cytosol] + Potassium [cytosol] + Phosphate [cytosol]. Potassium ABC transporter (EC 3.6.3.10, 3.6.3.12), encoded by WP_056066612.1 or (WP_056066612.1 and WP_056066614.1) or (WP_056066610.1 and WP_056066612.1 and WP_056066614.1).
- ATP [cytosol] + H2O [cytosol] + Lactose [extracellular space] → ADP [cytosol] + H+ [cytosol] + Lactose [cytosol] + Phosphate [cytosol]. Lactose transport via ABC system (import), no gene assigned.
- ATP [cytosol] + H2O [cytosol] + L-Leucine [extracellular space] → ADP [cytosol] + H+ [cytosol] + L-Leucine [cytosol] + Phosphate [cytosol]. L-leucine transport via ABC system, encoded by WP_056072895.1.
- ATP [cytosol] + H2O [cytosol] + Lysine-glutamine-glycine tripeptide [extracellular space] → ADP [cytosol] + H+ [cytosol] + Lysine-glutamine-glycine tripeptide [cytosol] + Phosphate [cytosol]. Tripeptide transport, encoded by WP_056072194.1.
- ATP [cytosol] + H2O [cytosol] + Maltose [extracellular space] → ADP [cytosol] + H+ [cytosol] + Maltose [cytosol] + Phosphate [cytosol]. Maltose transport via ABC system (EC 3.6.3.19), no gene assigned.
- H+ [extracellular space] + L-Malate [extracellular space] → H+ [cytosol] + L-Malate [cytosol]. L malate reversible transport via proton symport, encoded by WP_056068901.1 or WP_056071911.1.
- L-Malate [extracellular space] + Sodium [extracellular space] → L-Malate [cytosol] + Sodium [cytosol]. Namalate symporter, encoded by WP_056071911.1.
- ATP [cytosol] + H2O [cytosol] + L methionine R oxide [extracellular space] → ADP [cytosol] + H+ [cytosol] + L methionine R oxide [cytosol] + Phosphate [cytosol]. L methionine R oxide transport via ABC system, encoded by WP_056069097.1.
- ATP [cytosol] + H2O [cytosol] + L Methionine S oxide [extracellular space] → ADP [cytosol] + H+ [cytosol] + L Methionine S oxide [cytosol] + Phosphate [cytosol]. L methionine S oxide transport via ABC system, encoded by WP_056069097.1.
- ATP [cytosol] + H2O [cytosol] + L-Methionine [extracellular space] → ADP [cytosol] + H+ [cytosol] + L-Methionine [cytosol] + Phosphate [cytosol]. L-methionine transport via ABC system, encoded by WP_056069097.1 or WP_056072895.1.
- ATP [cytosol] + H2O [cytosol] + Manganese [extracellular space] → ADP [cytosol] + H+ [cytosol] + Manganese [cytosol] + Phosphate [cytosol]. Manganese transport via ABC system (EC 3.6.3.35), encoded by WP_056066265.1.
- H+ [extracellular space] + Manganese [extracellular space] → H+ [cytosol] + Manganese [cytosol]. Manganese transport in via proton symport, encoded by WP_056067316.1.
- H2O [cytosol] + Sodium [cytosol] + Diphosphate [cytosol] → H+ [cytosol] + Sodium [extracellular space] + 2 Phosphate [cytosol]. Inorganic diphosphatase (sodium translocation), encoded by WP_056072555.1.
- ATP [cytosol] + H2O [cytosol] + Proline-histidine-glutamine tripeptide [extracellular space] → ADP [cytosol] + H+ [cytosol] + Phosphate [cytosol] + Proline-histidine-glutamine tripeptide [cytosol]. Tripeptide Opp3 transport, encoded by WP_056065763.1.
- ATP [cytosol] + H2O [cytosol] + L-Proline [extracellular space] → ADP [cytosol] + H+ [cytosol] + Phosphate [cytosol] + L-Proline [cytosol]. L-proline transport via ABC system, encoded by WP_056069097.1 or WP_056072895.1.
- ATP [cytosol] + H2O [cytosol] + Putrescine [extracellular space] → ADP [cytosol] + H+ [cytosol] + Phosphate [cytosol] + Putrescine [cytosol]. Putrescine transport via ABC system (EC 3.6.3.31), encoded by WP_056069521.1.
- Agmatine [periplasm] + Putrescine [cytosol] ⇌ Agmatine [cytosol] + Putrescine [periplasm]. Agmatine/putrescine antiporter (periplasm), no gene assigned.
- ATP [cytosol] + H2O [cytosol] + L-Rhamnose [extracellular space] → ADP [cytosol] + H+ [cytosol] + Phosphate [cytosol] + L-Rhamnose [cytosol]. L-rhamnose transport (ATP-dependent), encoded by WP_056069736.1 and WP_056072213.1.
- ATP [cytosol] + H2O [cytosol] + Serine-glutamine-glycine tripeptide [extracellular space] → ADP [cytosol] + H+ [cytosol] + Phosphate [cytosol] + Serine-glutamine-glycine tripeptide [cytosol]. Tripeptide transport, encoded by WP_056065763.1 or WP_056072194.1.
- ATP [cytosol] + H2O [cytosol] + Iron bound extracellular staphyloferrin B [extracellular space] → ADP [cytosol] + Fe2+ [cytosol] + H+ [cytosol] + Phosphate [cytosol] + Staphyloferrin B [cytosol]. Siderophore Mediated Iron Acquisition: Staphyloferrin A transport via ABC, encoded by WP_056072764.1.
- Staphyloferrin B [cytosol] → Staphyloferrin B [extracellular space]. STFRNBt, encoded by WP_056072282.1.
- ATP [cytosol] + H2O [cytosol] + Iron bound extracellular staphyloferrin A [extracellular space] → ADP [cytosol] + Fe2+ [cytosol] + H+ [cytosol] + Phosphate [cytosol] + Staphyloferrin A [cytosol]. Siderophore Mediated Iron Acquisition: Staphyloferrin B transport via ABC, encoded by WP_056072764.1.
- ATP [cytosol] + H2O [cytosol] + Staphyloferrin A [cytosol] → ADP [cytosol] + H+ [cytosol] + Phosphate [cytosol] + Staphyloferrin A [extracellular space]. Siderophore Mediated Iron Acquisition: Staphyloferrin A export, encoded by WP_056072764.1.
- ATP [cytosol] + H2O [cytosol] + Spermidine [extracellular space] → ADP [cytosol] + H+ [cytosol] + Phosphate [cytosol] + Spermidine [cytosol]. Spermidine transport via ABC system (EC 3.6.3.31), encoded by WP_056069521.1.
- ATP [cytosol] + H2O [cytosol] + Sulfate [extracellular space] → ADP [cytosol] + H+ [cytosol] + Phosphate [cytosol] + Sulfate [cytosol]. Sulfate transport via ABC system (EC 3.6.3.25), encoded by WP_056069736.1.
- Sulfur [extracellular space] ⇌ Sulfur [cytosol]. Sulfur diffusion, spontaneous (no gene).
- ATP [cytosol] + H2O [cytosol] + Thiamin [extracellular space] → ADP [cytosol] + H+ [cytosol] + Phosphate [cytosol] + Thiamin [cytosol]. Thiamine transport via ABC system, encoded by WP_056067803.1.
- ATP [cytosol] + H2O [cytosol] + Thiosulfate [extracellular space] → ADP [cytosol] + H+ [cytosol] + Phosphate [cytosol] + Thiosulfate [cytosol]. Thiosulfate transport via ABC system (EC 3.6.3.25), encoded by WP_056069736.1.
- H+ [extracellular space] + Tetracycline [cytosol] → H+ [cytosol] + Tetracycline [extracellular space]. Tetracyline/H+ Antiport, encoded by WP_157486173.1.
- ATP [cytosol] + H2O [cytosol] + L-Valine [extracellular space] → ADP [cytosol] + H+ [cytosol] + Phosphate [cytosol] + L-Valine [cytosol]. L-valine transport via ABC system, encoded by WP_056072895.1.
- ATP [cytosol] + H2O [cytosol] + D-Xylose [extracellular space] → ADP [cytosol] + H+ [cytosol] + Phosphate [cytosol] + D-Xylose [cytosol]. D-xylose transport via ABC system, encoded by WP_056072213.1.
- R Acetoin [extracellular space] + ATP [cytosol] + H2O [cytosol] → R Acetoin [cytosol] + ADP [cytosol] + H+ [cytosol] + Phosphate [cytosol]. Acetoin transport via ABC system, encoded by WP_056069853.1 or WP_056071972.1.
- R Acetoin [cytosol] + ATP [cytosol] + H2O [cytosol] → R Acetoin [extracellular space] + ADP [cytosol] + H+ [cytosol] + Phosphate [cytosol]. Acetoin efflux  via ABC system, encoded by WP_056071972.1.
- ATP [cytosol] + Choline [extracellular space] + H2O [cytosol] → ADP [cytosol] + Choline [cytosol] + H+ [cytosol] + Phosphate [cytosol]. Choline transport via ABC system, encoded by WP_056067193.1 or WP_056067658.1 or (WP_056068962.1 and WP_056069736.1).
- ATP [cytosol] + Choline [cytosol] + H2O [cytosol] → ADP [cytosol] + Choline [extracellular space] + H+ [cytosol] + Phosphate [cytosol]. T00114b, no gene assigned.
- Co2+ [cytosol] ⇌ Co2+ [extracellular space]. Cobalt (Co+2) transport via diffusion (extracellular to cytoplasm), encoded by WP_056066922.1 or WP_056071119.1 or WP_056073794.1.
- ATP [cytosol] + Co2+ [extracellular space] + H2O [cytosol] → ADP [cytosol] + Co2+ [cytosol] + H+ [cytosol] + Phosphate [cytosol]. Cobalt transport via ABC system, encoded by WP_056069866.1.
- ATP [cytosol] + Copper [extracellular space] + H2O [cytosol] → ADP [cytosol] + Copper [cytosol] + H+ [cytosol] + Phosphate [cytosol]. Copper transport via ABC system (EC 3.6.3.4), encoded by WP_056069132.1.
- ATP [cytosol] + Copper [cytosol] + H2O [cytosol] → ADP [cytosol] + Copper [extracellular space] + H+ [cytosol] + Phosphate [cytosol]. Copper export via ATPase (EC 3.6.3.4), encoded by WP_056069132.1 or WP_056069135.1 or (WP_056069132.1 and WP_056069135.1).
- ATP [cytosol] + H2O [cytosol] + D-Methionine [extracellular space] → ADP [cytosol] + H+ [cytosol] + D-Methionine [cytosol] + Phosphate [cytosol]. D-methionine transport via ABC system, encoded by WP_056068962.1 or WP_056069097.1.
- H+ [extracellular space] + D-Methionine [cytosol] → H+ [cytosol] + D-Methionine [extracellular space]. Methionine antiporter, encoded by WP_056073726.1.
- ATP [cytosol] + H2O [cytosol] + Magnesium [extracellular space] → ADP [cytosol] + H+ [cytosol] + Magnesium [cytosol] + Phosphate [cytosol]. Magnesium transport via ABC system (EC 3.6.3.2), encoded by WP_056066922.1.
- Magnesium [cytosol] ⇌ Magnesium [extracellular space]. Magnesium transport in/out via permease (no H+), encoded by WP_056066341.1 or WP_056066922.1 or WP_056071119.1 or WP_056071536.1 or WP_056073249.1 or WP_056073794.1.
- ATP [cytosol] + H2O [cytosol] + Nickel [extracellular space] → ADP [cytosol] + H+ [cytosol] + Nickel [cytosol] + Phosphate [cytosol]. Nickel transport via ABC system (EC 3.6.3.24), encoded by WP_056069097.1.
- Nickel [cytosol] ⇌ Nickel [extracellular space]. Nickel transport in/out via permease(noH+), encoded by WP_056071119.1.
- ATP [cytosol] + H2O [cytosol] + D-Ribose [extracellular space] → ADP [cytosol] + H+ [cytosol] + Phosphate [cytosol] + D-Ribose [cytosol]. D-ribose transport via ABC system (EC 3.6.3.17), encoded by WP_056066657.1 or WP_056068018.1.
- ATP [cytosol] + H2O [cytosol] + D-Ribose [cytosol] → ADP [cytosol] + H+ [cytosol] + Phosphate [cytosol] + D-Ribose [extracellular space]. D ribose transport out via ABC system, encoded by WP_056068018.1.
- H+ [extracellular space] + Potassium [extracellular space] + Zinc [cytosol] → H+ [cytosol] + Potassium [cytosol] + Zinc [extracellular space]. Zinc transport out via antiport, encoded by WP_056070214.1.
- ATP [cytosol] + H2O [cytosol] + Zinc [extracellular space] → ADP [cytosol] + H+ [cytosol] + Phosphate [cytosol] + Zinc [cytosol]. Zinc transport via ABC system (EC 3.6.3.5), encoded by WP_056066657.1 or WP_056068398.1 or WP_082482191.1.
Boundary reactions, extracellular space, both ways: 4-Hydroxy-benzyl alcohol; Methanethiol.
Boundary reactions, cytosol, both ways: Arsenite; Indole 3 acetaldehyde.
Boundary reactions, extracellular space, leaves the system: Pimelate.

Genes: WP_056069853.1, WP_056071972.1, WP_056072194.1, WP_056072895.1, WP_056070733.1, WP_082482191.1, WP_056070214.1, WP_056067193.1, WP_056067658.1, WP_056068962.1, WP_056069736.1, WP_056066922.1, WP_056071119.1, WP_056073794.1, WP_056069866.1, WP_056066267.1, WP_056069132.1, WP_056069135.1, WP_056065763.1, WP_056072213.1, WP_056072841.1, WP_056067320.1, WP_056067322.1, WP_056068398.1, WP_056071309.1, WP_056072760.1, WP_056072764.1, WP_056069521.1, WP_082482237.1, WP_056065898.1, WP_056068901.1, WP_056071911.1, WP_056070850.1, WP_056072127.1, WP_056069097.1, WP_056067739.1, WP_056067413.1, WP_056067803.1, WP_056066612.1, WP_056066614.1, WP_056066610.1, WP_056065861.1, WP_056073726.1, WP_056066341.1, WP_056071536.1, WP_056073249.1, WP_056066265.1, WP_056067316.1, WP_056072555.1, WP_056066657.1, WP_056068018.1, WP_056072282.1, WP_157486173.1

Subsystem: Transport